Pathway: Arginine and proline metabolism - Microbacterium sp. XT11
KEGG pathway mix00330
Organism: Microbacterium sp. XT11 (Prokaryotes > Bacteria > Actinomycetota > Microbacterium)
Projected from a reference pathway through KEGG orthologs, so not all of it need apply to this organism.
Only part of this genome's gene assignments is listed here.
Class: Metabolism > Amino acid metabolism

Proline degradation, proline => glutamate (module M00970, complete in this genome)
1. L-Proline => (S)-1-Pyrroline-5-carboxylate. L-Proline + Quinone <=> (S)-1-Pyrroline-5-carboxylate + Hydroquinone (R01253, EC 1.5.5.2). Catalysed by RHH-type transcriptional regulator, proline utilization regulon repressor / proline dehydrogenase / delta 1-pyrroline-5-carboxylate dehydrogenase: AB663_000389, AB663_000589.
2. (S)-1-Pyrroline-5-carboxylate <=> L-Glutamate 5-semialdehyde. L-Glutamate 5-semialdehyde <=> (S)-1-Pyrroline-5-carboxylate + H2O (R03314). Non-enzymatic.
3. L-Glutamate 5-semialdehyde => L-Glutamate. L-Glutamate 5-semialdehyde + NADP+ + H2O <=> L-Glutamate + NADPH + H+ (R13148, EC 1.2.1.88). Catalysed by RHH-type transcriptional regulator, proline utilization regulon repressor / proline dehydrogenase / delta 1-pyrroline-5-carboxylate dehydrogenase: AB663_000389, AB663_000589.

Polyamine biosynthesis, arginine => ornithine => putrescine (module M00134, partly present)
1. L-Arginine => L-Ornithine. L-Arginine + H2O <=> L-Ornithine + Urea (R00551, EC 3.5.3.1). Catalysed by arginase: AB663_002096. Alternatively: L-Arginine + 2 H2O <=> L-Ornithine + CO2 + 2 Ammonia (R13308, EC 3.5.3.27). Catalysed by arginine dihydrolase: AB663_000385.
2. L-Ornithine => Putrescine. Reaction R00670.

Further reactions
- N4-Acetylaminobutanal => 4-Acetamidobutanoate. N4-Acetylaminobutanal + NAD+ + H2O <=> 4-Acetamidobutanoate + NADH + H+ (R05050, EC 1.2.1.3). Catalysed by aldehyde dehydrogenase (NAD+): AB663_002843.
- gamma-Glutamyl-gamma-aminobutyraldehyde => 4-(L-gamma-Glutamylamino)butanoate. gamma-Glutamyl-gamma-aminobutyraldehyde + NAD+ + H2O <=> 4-(L-gamma-Glutamylamino)butanoate + NADH + H+ (R07417, EC 1.2.1.99). Catalysed by 4-(gamma-glutamylamino)butanal dehydrogenase: AB663_001604.
- gamma-Glutamyl-gamma-aminobutyraldehyde => 4-(L-gamma-Glutamylamino)butanoate. gamma-Glutamyl-gamma-aminobutyraldehyde + NADP+ + H2O <=> 4-(L-gamma-Glutamylamino)butanoate + NADPH + H+ (R07418, EC 1.2.1.99). Catalysed by 4-(gamma-glutamylamino)butanal dehydrogenase: AB663_001604.
- (S)-1-Pyrroline-5-carboxylate <=> L-Proline. L-Proline + NADP+ <=> (S)-1-Pyrroline-5-carboxylate + NADPH + H+ (R01251, EC 1.5.1.2). Catalysed by pyrroline-5-carboxylate reductase: AB663_001514.
- (S)-1-Pyrroline-5-carboxylate <=> L-Proline. L-Proline + NAD+ <=> (S)-1-Pyrroline-5-carboxylate + NADH + H+ (R01248, EC 1.5.1.2). Catalysed by pyrroline-5-carboxylate reductase: AB663_001514.
- 4-Guanidinobutanamide => 4-Guanidinobutanoate. 4-Guanidinobutanamide + H2O <=> 4-Guanidinobutanoate + Ammonia (R03180, EC 3.5.1.4). Catalysed by amidase: AB663_000274.
- 4-Aminobutyraldehyde => 4-Aminobutanoate. 4-Aminobutyraldehyde + NADP+ + H2O <=> 4-Aminobutanoate + NADPH + H+ (R01986, EC 1.2.1.3). Catalysed by aldehyde dehydrogenase (NAD+): AB663_002843.
- 4-Aminobutyraldehyde => 4-Aminobutanoate. 4-Aminobutyraldehyde + NAD+ + H2O <=> 4-Aminobutanoate + NADH + H+ (R02549, EC 1.2.1.3). Catalysed by aldehyde dehydrogenase (NAD+): AB663_002843.
- Putrescine => N-Acetylputrescine. Acetyl-CoA + Putrescine <=> CoA + N-Acetylputrescine (R01154, EC 2.3.1.57). Catalysed by diamine N-acetyltransferase: AB663_001691.
- L-Glutamate 5-semialdehyde => L-Glutamate. L-Glutamate 5-semialdehyde + NAD+ + H2O <=> L-Glutamate + NADH + H+ (R00245, EC 1.2.1.88). Catalysed by RHH-type transcriptional regulator, proline utilization regulon repressor / proline dehydrogenase / delta 1-pyrroline-5-carboxylate dehydrogenase: AB663_000389, AB663_000589.
- (S)-1-Pyrroline-5-carboxylate => L-Glutamate. (S)-1-Pyrroline-5-carboxylate + NAD+ + 2 H2O <=> L-Glutamate + NADH + H+ (R00707, EC 1.2.1.88). Catalysed by RHH-type transcriptional regulator, proline utilization regulon repressor / proline dehydrogenase / delta 1-pyrroline-5-carboxylate dehydrogenase: AB663_000389, AB663_000589.
- L-1-Pyrroline-3-hydroxy-5-carboxylate => Hydroxyproline. Hydroxyproline + NAD+ <=> L-1-Pyrroline-3-hydroxy-5-carboxylate + NADH + H+ (R03291, EC 1.5.1.2). Catalysed by pyrroline-5-carboxylate reductase: AB663_001514.
- L-1-Pyrroline-3-hydroxy-5-carboxylate => Hydroxyproline. Hydroxyproline + NADP+ <=> L-1-Pyrroline-3-hydroxy-5-carboxylate + NADPH + H+ (R03293, EC 1.5.1.2). Catalysed by pyrroline-5-carboxylate reductase: AB663_001514.
- L-4-Hydroxyglutamate semialdehyde => L-erythro-4-Hydroxyglutamate. L-erythro-4-Hydroxyglutamate + NADH + H+ <=> L-4-Hydroxyglutamate semialdehyde + NAD+ + H2O (R05051, EC 1.2.1.88). Catalysed by RHH-type transcriptional regulator, proline utilization regulon repressor / proline dehydrogenase / delta 1-pyrroline-5-carboxylate dehydrogenase: AB663_000389, AB663_000589.
- L-1-Pyrroline-3-hydroxy-5-carboxylate => L-erythro-4-Hydroxyglutamate. L-1-Pyrroline-3-hydroxy-5-carboxylate + NAD+ + 2 H2O <=> L-erythro-4-Hydroxyglutamate + NADH + H+ (R04444, EC 1.2.1.88). Catalysed by RHH-type transcriptional regulator, proline utilization regulon repressor / proline dehydrogenase / delta 1-pyrroline-5-carboxylate dehydrogenase: AB663_000389, AB663_000589.
- L-1-Pyrroline-3-hydroxy-5-carboxylate => L-erythro-4-Hydroxyglutamate. L-1-Pyrroline-3-hydroxy-5-carboxylate + NADP+ + 2 H2O <=> L-erythro-4-Hydroxyglutamate + NADPH + H+ (R04445, EC 1.2.1.88). Catalysed by RHH-type transcriptional regulator, proline utilization regulon repressor / proline dehydrogenase / delta 1-pyrroline-5-carboxylate dehydrogenase: AB663_000389, AB663_000589.
- L-Ornithine <=> L-Proline. L-Ornithine <=> L-Proline + Ammonia (R00671, EC 4.3.1.12). Catalysed by ornithine cyclodeaminase: AB663_000786; arginine dihydrolase / ornithine cyclodeaminase: AB663_000385.
- Peptide => L-Proline. Peptide + H2O <=> L-Proline + Peptide (R00135, EC 3.4.11.5). Catalysed by proline iminopeptidase: AB663_001317.

Modules complete in this genome
- Proline degradation, proline => glutamate (M00970)
